iHsaEC21_CLEAN_with_HMPV_VBOF (MSBIDynamics/HMPV-Host-VBOF): Toluene degradation
Organism: an organism or community that the file does not name
3 reactions and 8 genes.
The model file names no subsystems; reactions are grouped by the subsystem or pathway that their identifiers have in BiGG, VMH, KEGG or MetaCyc, so a group may be only a fragment of its pathway.

1. 3-OH-BENZALDEHYDE-DEHYDROG-NADP+-RXN (3_45_OH_45_BENZALDEHYDE_45_DEHYDROG_45_NADP_43__45_RXN), EC 1.2.1.7
   H2O + 3-hydroxybenzaldehyde <-> NADPH + 3-hydroxybenzoate  (CCO-CYTOSOL)
   Genes: ALDH1B1 [HS06276] or ALDH3B1 [HS00182] or ALDH3A1 [HS03133] or ALDH3B2 [HS05686]

2. BENZALDEHYDE-DEHYDROGENASE-NAD+-RXN (BENZALDEHYDE_45_DEHYDROGENASE_45_NAD_43__45_RXN), EC 1.2.1.28
   benzaldehyde + H2O <-> benzoate  (CCO-CYTOSOL)
   Genes: AOX2 [HS11927] or ALDH9A1 [HS06992] or ALDH1B1 [HS06276] or ALDH3A2 [HS01061] or ALDH2 [HS03395] or ALDH3B1 [HS00182] or ALDH3A1 [HS03133] or ALDH3B2 [HS05686]

3. BENZALDEHYDE-DEHYDROGENASE-NADP+-RXN (BENZALDEHYDE_45_DEHYDROGENASE_45_NADP_43__45_RXN), EC 1.2.1.7
   benzaldehyde + H2O <-> benzoate + NADPH  (CCO-CYTOSOL)
   Genes: ALDH1B1 [HS06276] or ALDH3B1 [HS00182] or ALDH3A1 [HS03133] or ALDH3B2 [HS05686]

Genes: ALDH1B1, ALDH3B1, ALDH3A1, ALDH3B2, AOX2, ALDH9A1, ALDH3A2, ALDH2